# Cardiolipin Biosynthesis CL(13:0/13:0/23:0/23:0) (PW226919)

Organism: Homo sapiens
Category: Metabolic

## Summary
Cardiolipin (CL) is an important component of the inner mitochondrial membrane where it constitutes about 20% of the total lipid composition. It is essential for the optimal function of numerous enzymes that are involved in mitochondrial energy metabolism (Wikipedia). Cardiolipin biosynthesis occurs mainly in the mitochondria, but there also exists an alternative synthesis route for CDP-diacylglycerol that takes place in the endoplasmic reticulum. This second route may supplement this pathway. All membrane-localized enzymes are coloured dark green in the image. First, dihydroxyacetone phosphate (or glycerone phosphate) from glycolysis is used by the cytosolic enzyme glycerol-3-phosphate dehydrogenase [NAD(+)] to synthesize sn-glycerol 3-phosphate. Second, the mitochondrial outer membrane enzyme glycerol-3-phosphate acyltransferase esterifies an acyl-group to the sn-1 position of sn-glycerol 3-phosphate to form 1-acyl-sn-glycerol 3-phosphate (lysophosphatidic acid or LPA). Third, the enzyme 1-acyl-sn-glycerol-3-phosphate acyltransferase converts LPA into phosphatidic acid (PA or 1,2-diacyl-sn-glycerol 3-phosphate) by esterifying an acyl-group to the sn-2 position of the glycerol backbone. PA is then transferred to the inner mitochondrial membrane to continue cardiolipin synthesis. Fourth, magnesium-dependent phosphatidate cytidylyltransferase catalyzes the conversion of PA into CDP-diacylglycerol. Fifth, CDP-diacylglycerol--glycerol-3-phosphate 3-phosphatidyltransferase synthesizes phosphatidylglycerophosphate (PGP). Sixth, phosphatidylglycerophosphatase and protein-tyrosine phosphatase dephosphorylates PGP to form phosphatidylglycerol (PG). Last, cardiolipin synthase catalyzes the synthesis of cardiolipin by transferring a phosphatidyl group from a second CDP-diacylglycerol to PG. It requires a divalent metal cation cofactor.

## References
PMID 16678169, PMID 21173190, PMID 22409430, PMID 18238778